One subsystem of 16bestgem Ectocarpus sp7, a genome-scale metabolic model of Ectocarpus: 3 reactions and 13 genes.

- a 7,8-dihydrofolate + NADPH + H+ -> a tetrahydrofolate + NADP+ in the cytosol. 5,6,7,8-Tetrahydrofolate:NADP+ oxidoreductase, encoded by (Ec_27_004630_1) or (Ec_12_004050_1) or (Ec_09_001470_1) or (Ec_05_004210_1) or (Ec_23_000290_1).
- L-serine + a tetrahydrofolate <-> glycine + a 5,10-methylenetetrahydrofolate + H2O in the cytosol. 5,10-Methylenetetrahydrofolate:glycine hydroxymethyltransferase, encoded by (Ec_14_004260_1) or (Ec_24_002640_1) or (Ec_07_005890_1).
- a 5,10-methylenetetrahydrofolate + dUMP -> dTMP + a 7,8-dihydrofolate in the cytosol. 5,10-Methylenetetrahydrofolate:dUMP C-methyltransferase, encoded by (Ec_03_000890_1) or (Ec_09_002320_1 and Ec_09_002320_2) or (Ec_12_004050_1) or (Ec_27_004630_1) or (Ec_12_009150_1) or (Ec_22_001230_1).

Genes: Ec_27_004630_1, Ec_12_004050_1, Ec_09_001470_1, Ec_05_004210_1, Ec_23_000290_1, Ec_14_004260_1, Ec_24_002640_1, Ec_07_005890_1, Ec_03_000890_1, Ec_09_002320_1, Ec_09_002320_2, Ec_12_009150_1, Ec_22_001230_1

Subsystem: dTMP de novo biosynthesis (mitochondrial)